Transport, Peroxisomal in an organism or community that the file does not name
Subsystem of Skeletal Muscle ['T1(81446)'] (ACabbia/tissueModels-distance), a genome-scale metabolic model of an organism or community that the file does not name. It holds 83 reactions and 9 genes.
The model file names no subsystems; reactions are grouped by the subsystem or pathway that their identifiers have in BiGG, VMH, KEGG or MetaCyc, so a group may be only a fragment of its pathway.

1. acetoacetate intracellular transport unknown mechanism
   acetoacetate [cytoplasm] <=> acetoacetate [peroxisome]

2. acetaldehyde peroxisomal diffusion
   acetaldehyde [peroxisome] <=> acetaldehyde [cytoplasm]

3. fatty acid intracellular transport
   (7Z,10Z,13Z,16Z)-docosatetraenoyl-CoA(4-) [cytoplasm] <=> (7Z,10Z,13Z,16Z)-docosatetraenoyl-CoA(4-) [peroxisome]

4. AKG transporter, peroxisome
   2-oxoglutarate(2-) [cytoplasm] <=> 2-oxoglutarate(2-) [peroxisome]

5. Active transport
   2-oxoglutarate(2-) [cytoplasm] + isocitrate(3-) [peroxisome] <=> 2-oxoglutarate(2-) [peroxisome] + isocitrate(3-) [cytoplasm]

6. fatty acid intracellular transport
   icosanoyl-CoA [cytoplasm] <=> icosanoyl-CoA [peroxisome]

7. fatty acid intracellular transport
   arachidonoyl-CoA(4-) [cytoplasm] <=> arachidonoyl-CoA(4-) [peroxisome]

8. fatty acid intracellular transport
   docosahexaenoyl-CoA(4-) [cytoplasm] <=> docosahexaenoyl-CoA(4-) [peroxisome]

9. fatty acid intracellular transport
   (7Z,10Z,13Z,16Z,19Z)-docosapentaenoyl-CoA(4-) [cytoplasm] <=> (7Z,10Z,13Z,16Z,19Z)-docosapentaenoyl-CoA(4-) [peroxisome]

10. CO2 peroxisomal transport
   carbon dioxide [cytoplasm] <=> carbon dioxide [peroxisome]

11. coenzyme A transport, peroxisomal
   coenzyme A(4-) [cytoplasm] <=> coenzyme A(4-) [peroxisome]

12. esterification of butyrylcoa to butyrylcarnitine for transport
   butyryl-CoA(4-) + (R)-carnitine <=> O-butanoylcarnitine + coenzyme A(4-)  (peroxisome)
   Genes: HGNC:2366

13. transport of bytyrylcarnitine from peroxisomes
   O-butanoylcarnitine [peroxisome] <=> O-butanoylcarnitine [cytoplasm]
   Genes: HGNC:1421

14. esterification of of hexanoylcoa for transport  into cytosol
   (R)-carnitine + hexanoyl-CoA(4-) <=> O-hexanoylcarnitine + coenzyme A(4-)  (peroxisome)
   Genes: HGNC:2366

15. transport of hexanoylcarnitine into cytosol
   O-hexanoylcarnitine [peroxisome] <=> O-hexanoylcarnitine [cytoplasm]
   Genes: HGNC:1421

16. carnitine transport peroxisome to mitochondria
   O-(4,8-dimethylnonanoyl)carnitine [peroxisome] <=> O-(4,8-dimethylnonanoyl)carnitine [mitochondrion]

17. fatty acid intracellular transport
   docosa-4,7,10,13,16-pentaenoyl coenzyme A [cytoplasm] <=> docosa-4,7,10,13,16-pentaenoyl coenzyme A [peroxisome]

18. lipid, flip-flop intracellular transport
   3alpha,7alpha-dihydroxy-5beta-cholestan-26-oic acid [mitochondrion] <=> 3alpha,7alpha-dihydroxy-5beta-cholestan-26-oic acid [peroxisome]

19. ethanol reversible peroxisomal transport
   ethanol [cytoplasm] <=> ethanol [peroxisome]

20. FADH2 transporter, peroxisomal
   FADH2(2-) [cytoplasm] <=> FADH2(2-) [peroxisome]

21. FAD transporter, peroxisomal
   FAD [cytoplasm] <=> FAD [peroxisome]

22. formyl coa transport
   formyl-CoA(4-) [peroxisome] <=> formyl-CoA(4-) [cytoplasm]

23. lipid, flip-flop intracellular transport
   2-trans,6-trans-farnesyl diphosphate(3-) [peroxisome] <=> 2-trans,6-trans-farnesyl diphosphate(3-) [cytoplasm]

24. lipid, flip-flop intracellular transport
   2-trans,6-trans-farnesyl diphosphate(3-) [peroxisome] <=> 2-trans,6-trans-farnesyl diphosphate(3-) [endoplasmic reticulum]

25. bile acid intracellular transport
   glycocholate [peroxisome] <=> glycocholate [cytoplasm]

26. glyoxylate transport, peroxisomal
   glyoxylate [cytoplasm] <=> glyoxylate [peroxisome]

27. glycolate transport into peroxisome
   glycolate [cytoplasm] => glycolate [peroxisome]

28. glycine passive transport to peroxisome
   glycine [cytoplasm] <=> glycine [peroxisome]

29. hydrogen peroxide peroxisomal transport via diffusion
   hydrogen peroxide [cytoplasm] <=> hydrogen peroxide [peroxisome]

30. H2O transport, peroxisomal
   water [cytoplasm] <=> water [peroxisome]

31. hdd2coa intracellular transport
   (E)-hexadec-2-enoyl-CoA(4-) [cytoplasm] <=> (E)-hexadec-2-enoyl-CoA(4-) [peroxisome]

32. fatty acid intracellular transport
   hexacosanoyl-CoA(4-) [cytoplasm] <=> hexacosanoyl-CoA(4-) [peroxisome]

33. Hydroxymethylglutaryl-CoA reversible peroxisomal transport
   (3S)-3-hydroxy-3-methylglutaryl-CoA [cytoplasm] <=> (3S)-3-hydroxy-3-methylglutaryl-CoA [peroxisome]

34. hydroxypyruate transport, peroxisomal
   3-hydroxypyruvate [cytoplasm] <=> 3-hydroxypyruvate [peroxisome]

35. H transporter, peroxisome
   proton [cytoplasm] <=> proton [peroxisome]

36. Isopentenyl diphosphate transport (peroxisome)
   isopentenyl diphosphate(3-) [peroxisome] <=> isopentenyl diphosphate(3-) [cytoplasm]

37. fatty acid intracellular transport
   tetracosanoyl-CoA(4-) [cytoplasm] <=> tetracosanoyl-CoA(4-) [peroxisome]

38. NADPH transporter, peroxisome
   NADPH(4-) [cytoplasm] => NADPH(4-) [peroxisome]

39. NADP transporter, peroxisome
   NADP(3-) [peroxisome] => NADP(3-) [cytoplasm]

40. sodium transport via diffusion (perioxisome)
   sodium(1+) [cytoplasm] <=> sodium(1+) [peroxisome]

41. ammonia peroxisomal transport
   ammonium [cytoplasm] <=> ammonium [peroxisome]

42. fatty acid intracellular transport
   (15Z)-tetracosenoyl-CoA(4-) [cytoplasm] <=> (15Z)-tetracosenoyl-CoA(4-) [peroxisome]

43. superoxide anion transport via diffusion (peroxisome)
   superoxide [cytoplasm] <=> superoxide [peroxisome]

44. O2  transport, peroxisomal
   dioxygen [cytoplasm] <=> dioxygen [peroxisome]

45. fatty acid intracellular transport
   octanoyl-CoA(4-) [cytoplasm] <=> octanoyl-CoA(4-) [peroxisome]

46. fatty acid intracellular transport
   oleoyl-CoA(4-) [cytoplasm] <=> oleoyl-CoA(4-) [peroxisome]

47. Diphosphate transporter, peroxisome
   diphosphate(3-) [cytoplasm] <=> diphosphate(3-) [peroxisome]

48. pristanal peroxisomal transport
   Pristanal c [peroxisome] <=> Pristanal c [cytoplasm]

49. prist peroxisomal transport
   pristanic acid [peroxisome] <=> pristanic acid [cytoplasm]

50. Sterol carrier protein 2
   phytanoyl-CoA(4-) [cytoplasm] <=> phytanoyl-CoA(4-) [peroxisome]
   Genes: HGNC:10606

51. Sterol carrier protein 2
   4,8 dimethylnonanoyl-CoA [cytoplasm] <=> 4,8 dimethylnonanoyl-CoA [peroxisome]
   Genes: HGNC:10606

52. L-serine transport, peroxisomal
   L-serine [cytoplasm] <=> L-serine [peroxisome]

53. bile acid intracellular transport
   taurocholate [peroxisome] <=> taurocholate [cytoplasm]

54. fatty acid intracellular transport
   (6Z,9Z,12Z,15Z,18Z,21Z)-tetracosahexaenoyl-CoA(4-) [cytoplasm] <=> (6Z,9Z,12Z,15Z,18Z,21Z)-tetracosahexaenoyl-CoA(4-) [peroxisome]

55. fatty acid intracellular transport
   (6Z,9Z,12Z,15Z,18Z)-tetracosapentaenoyl-CoA [cytoplasm] <=> (6Z,9Z,12Z,15Z,18Z)-tetracosapentaenoyl-CoA [peroxisome]

56. fatty acid intracellular transport
   (6Z,9Z,12Z,15Z,18Z)-tetracosapentaenoyl-CoA(4-) [cytoplasm] <=> (6Z,9Z,12Z,15Z,18Z)-tetracosapentaenoyl-CoA(4-) [peroxisome]

57. lipid, flip-flop intracellular transport
   3alpha,7alpha,12alpha-trihydroxy-5beta-cholestan-26-oic acid [mitochondrion] <=> 3alpha,7alpha,12alpha-trihydroxy-5beta-cholestan-26-oic acid [peroxisome]

58. fatty acid intracellular transport
   (5Z,8Z,11Z,14Z,17Z)-icosapentaenoyl-CoA(4-) [cytoplasm] <=> (5Z,8Z,11Z,14Z,17Z)-icosapentaenoyl-CoA(4-) [peroxisome]

59. Neurotransmitter:Sodium Symporter (NSS) TCDB:2.A.22.3.3
   taurine [cytoplasm] => taurine [peroxisome]
   Genes: HGNC:11052

60. MCT 1 Transport reaction
   (R)-mevalonate [cytoplasm] <=> (R)-mevalonate [peroxisome]
   Genes: HGNC:10922

61. Postulated transport reaction
   choloyl-CoA(4-) [peroxisome] <=> choloyl-CoA(4-) [cytoplasm]

62. Postulated transport reaction
   ATP(4-) [endoplasmic reticulum] + 3alpha,7alpha-dihydroxy-5beta-cholestan-26-oyl-CoA [endoplasmic reticulum] + water [endoplasmic reticulum] => ADP(3-) [endoplasmic reticulum] + 3alpha,7alpha-dihydroxy-5beta-cholestan-26-oyl-CoA [peroxisome] + proton [endoplasmic reticulum] + hydrogenphosphate [endoplasmic reticulum]

63. Postulated transport reaction
   ATP(4-) [endoplasmic reticulum] + (25R)-3alpha,7alpha,12alpha-trihydroxy-5beta-cholestan-26-oyl-CoA(4-) [endoplasmic reticulum] + water [endoplasmic reticulum] => ADP(3-) [endoplasmic reticulum] + (25R)-3alpha,7alpha,12alpha-trihydroxy-5beta-cholestan-26-oyl-CoA(4-) [peroxisome] + proton [endoplasmic reticulum] + hydrogenphosphate [endoplasmic reticulum]

64. Postulated transport reaction
   chenodeoxycholoyl-CoA [peroxisome] <=> chenodeoxycholoyl-CoA [cytoplasm]

65. Postulated transport reaction
   propionyl-CoA(4-) [cytoplasm] <=> propionyl-CoA(4-) [peroxisome]

66. Major Facilitator(MFS) TCDB:2.A.1.13.1
   proton [peroxisome] + (S)-lactate [peroxisome] <=> proton [cytoplasm] + (S)-lactate [cytoplasm]
   Genes: HGNC:10922

67. ATP-binding Cassette (ABC) TCDB:3.A.1.203.1
   ATP(4-) [cytoplasm] + water [cytoplasm] + 3alpha,7alpha,12alpha-trihydroxy-5beta-cholestan-26-oic acid [cytoplasm] => ADP(3-) [cytoplasm] + proton [cytoplasm] + hydrogenphosphate [cytoplasm] + 3alpha,7alpha,12alpha-trihydroxy-5beta-cholestan-26-oic acid [peroxisome]
   Genes: HGNC:67

68. ATP-binding Cassette (ABC) TCDB:3.A.1.203.1
   ATP(4-) [cytoplasm] + 3alpha,7alpha-dihydroxy-5beta-cholestan-26-oic acid [cytoplasm] + water [cytoplasm] => ADP(3-) [cytoplasm] + 3alpha,7alpha-dihydroxy-5beta-cholestan-26-oic acid [peroxisome] + proton [cytoplasm] + hydrogenphosphate [cytoplasm]
   Genes: HGNC:67

69. transport of dimethylnonanoylcarnitine from peroxisomes to cytosol
   O-(4,8-dimethylnonanoyl)carnitine [peroxisome] <=> O-(4,8-dimethylnonanoyl)carnitine [cytoplasm]
   Genes: HGNC:1421

70. transport of 13-docosenoylcoa into peroxisomes
   ATP(4-) [cytoplasm] + 13-docosenoylcoa [cytoplasm] + water [cytoplasm] => ADP(3-) [cytoplasm] + 13-docosenoylcoa [peroxisome] + proton [cytoplasm] + hydrogenphosphate [cytoplasm]
   Genes: HGNC:61 and HGNC:66

71. transport of behenoylcoa into peroxisomes
   ATP(4-) [cytoplasm] + behenoyl-CoA(4-) [cytoplasm] + water [cytoplasm] => ADP(3-) [cytoplasm] + behenoyl-CoA(4-) [peroxisome] + proton [cytoplasm] + hydrogenphosphate [cytoplasm]
   Genes: HGNC:61 and HGNC:66

72. transport of phytanoylcoa from cytosol to peroxisomes.
   ATP(4-) [cytoplasm] + water [cytoplasm] + phytanoyl-CoA(4-) [cytoplasm] => ADP(3-) [cytoplasm] + proton [cytoplasm] + phytanoyl-CoA(4-) [peroxisome] + hydrogenphosphate [cytoplasm]
   Genes: HGNC:67

73. transport of Stearoyl-CoA from cytosol to peroxisomes
   ATP(4-) [cytoplasm] + water [cytoplasm] + stearoyl-CoA(4-) [cytoplasm] => ADP(3-) [cytoplasm] + proton [cytoplasm] + hydrogenphosphate [cytoplasm] + stearoyl-CoA(4-) [peroxisome]
   Genes: HGNC:61

74. transport of stearidonylcoa into peroxisomes.
   ATP(4-) [cytoplasm] + water [cytoplasm] + (6Z,9Z,12Z,15Z)-octadecatetraenoyl-CoA(4-) [cytoplasm] => ADP(3-) [cytoplasm] + proton [cytoplasm] + hydrogenphosphate [cytoplasm] + (6Z,9Z,12Z,15Z)-octadecatetraenoyl-CoA(4-) [peroxisome]
   Genes: HGNC:61

75. Lactate transport
   (S)-lactate [peroxisome] => (S)-lactate [cytoplasm]

76. carnitine-propcarnitine carrier, peroxisomal
   (R)-carnitine [cytoplasm] + O-propanoylcarnitine [peroxisome] => (R)-carnitine [peroxisome] + O-propanoylcarnitine [cytoplasm]

77. Facilitated diffusion
   O-malonylcarnitine [cytoplasm] + (R)-carnitine [peroxisome] => O-malonylcarnitine [peroxisome] + (R)-carnitine [cytoplasm]

78. carnitine-acetylcarnitine carrier, peroxisomal
   O-acetyl-L-carnitine [peroxisome] + (R)-carnitine [cytoplasm] => O-acetyl-L-carnitine [cytoplasm] + (R)-carnitine [peroxisome]
   Genes: HGNC:2342

79. COT Facilitated diffusion
   O-octanoyl-L-carnitine [peroxisome] + (R)-carnitine [cytoplasm] => O-octanoyl-L-carnitine [cytoplasm] + (R)-carnitine [peroxisome]
   Genes: HGNC:2366

80. Facilitated diffusion
   (R)-carnitine [cytoplasm] + O-linoelaidylcarnitine [peroxisome] => (R)-carnitine [peroxisome] + O-linoelaidylcarnitine [cytoplasm]

81. Facilitated diffusion
   C20:4 carnitine [endoplasmic reticulum] + (R)-carnitine [cytoplasm] <=> C20:4 carnitine [cytoplasm] + (R)-carnitine [endoplasmic reticulum]

82. pristcoa peroxisomal transport
   pristanoyl-CoA [peroxisome] <=> pristanoyl-CoA [cytoplasm]

83. transport of pristanoylcoa from cytosol to peroxisomes.
   ATP(4-) [cytoplasm] + water [cytoplasm] + pristanoyl-CoA [cytoplasm] => ADP(3-) [cytoplasm] + proton [cytoplasm] + hydrogenphosphate [cytoplasm] + pristanoyl-CoA [peroxisome]
   Genes: HGNC:67

Genes: HGNC:2366, HGNC:2342, HGNC:10606, HGNC:11052, HGNC:10922, HGNC:67, HGNC:1421, HGNC:61, HGNC:66